Pathway: Dioxin degradation - Mesorhizobium sp. WSM4906
KEGG pathway mewm00621
Organism: Mesorhizobium sp. WSM4906 (Prokaryotes > Bacteria > Alphaproteobacteria > Mesorhizobium)
Genes are placed on KEGG's reference pathway by orthology. The organism may not use every step.
Only part of this genome's gene assignments is listed here.
Class: Metabolism > Xenobiotics biodegradation and metabolism

Dioxins and dioxin-like compounds, including PCDDs, PCDFs and PCBs, are persistent organic pollutants (POPs) that are resistant to environmental degradation. However, POPs can be degraded by certain microorganisms with acquisition of a novel set of enzymes, such as biphenyl degradation by Paraburkholderia xenovorans LB400 involving four novel enzymes encoded in operon-like structures. DDT, another POP, and carbazol are also known to be degraded in similar pathways.

## Reactions
- 2-Hydroxymuconate <=> gamma-Oxalocrotonate (R03966, EC 5.3.2.6). Catalysed by 4-oxalocrotonate tautomerase: QAZ22_26500.
